Cardiolipin Biosynthesis CL(10:0/10:0/10:0/13:0) (SMP0175277, PW176969)

Organism: Homo sapiens
Category: Metabolite Pathway / Metabolic

Summary
Cardiolipin (CL) is an important component of the inner mitochondrial membrane where it constitutes about 20% of the total lipid composition. It is essential for the optimal function of numerous enzymes that are involved in mitochondrial energy metabolism (Wikipedia). Cardiolipin biosynthesis occurs mainly in the mitochondria, but there also exists an alternative synthesis route for CDP-diacylglycerol that takes place in the endoplasmic reticulum. This second route may supplement this pathway. All membrane-localized enzymes are coloured dark green in the image. First, dihydroxyacetone phosphate (or glycerone phosphate) from glycolysis is used by the cytosolic enzyme glycerol-3-phosphate dehydrogenase [NAD(+)] to synthesize sn-glycerol 3-phosphate. Second, the mitochondrial outer membrane enzyme glycerol-3-phosphate acyltransferase esterifies an acyl-group to the sn-1 position of sn-glycerol 3-phosphate to form 1-acyl-sn-glycerol 3-phosphate (lysophosphatidic acid or LPA). Third, the enzyme 1-acyl-sn-glycerol-3-phosphate acyltransferase converts LPA into phosphatidic acid (PA or 1,2-diacyl-sn-glycerol 3-phosphate) by esterifying an acyl-group to the sn-2 position of the glycerol backbone. PA is then transferred to the inner mitochondrial membrane to continue cardiolipin synthesis. Fourth, magnesium-dependent phosphatidate cytidylyltransferase catalyzes the conversion of PA into CDP-diacylglycerol. Fifth, CDP-diacylglycerol--glycerol-3-phosphate 3-phosphatidyltransferase synthesizes phosphatidylglycerophosphate (PGP). Sixth, phosphatidylglycerophosphatase and protein-tyrosine phosphatase dephosphorylates PGP to form phosphatidylglycerol (PG). Last, cardiolipin synthase catalyzes the synthesis of cardiolipin by transferring a phosphatidyl group from a second CDP-diacylglycerol to PG. It requires a divalent metal cation cofactor.

Proteins
Glycerol-3-phosphate dehydrogenase [NAD(+)], cytoplasmic (GPD1, P21695); 1-Acyl-sn-glycerol-3-phosphate acyltransferase epsilon (AGPAT5, Q9NUQ2); Phosphatidate cytidylyltransferase 2 (CDS2, O95674); CDP-diacylglycerol--glycerol-3-phosphate 3-phosphatidyltransferase, mitochondrial (PGS1, Q32NB8); Phosphatidylglycerophosphatase and protein-tyrosine phosphatase 1 (PTPMT1, Q8WUK0); Cardiolipin synthase (CRLS1, Q9UJA2); Glycerol-3-phosphate acyltransferase

Genes in the diagram
GPAM

Metabolites
CDP-DG(10:0/10:0); Coenzyme A; Cytidine monophosphate; Cytidine triphosphate; Decanoyl-CoA; Dihydroxyacetone phosphate; Glycerol 3-phosphate; Hydrogen Ion; LysoPA(10:0/0:0); NAD; NADH; PA(10:0/10:0); PG(16:0/16:0); PGP(10:0/10:0); Phosphate; Pyrophosphate; Water

Reactions among these elements
1. Dihydroxyacetone phosphate + NADH => Glycerol 3-phosphate + NAD; catalyst: Glycerol-3-phosphate dehydrogenase [NAD(+)], cytoplasmic (GPD1)
2. Decanoyl-CoA + Glycerol 3-phosphate => Coenzyme A + LysoPA(10:0/0:0); catalyst: Glycerol-3-phosphate acyltransferase (GPAM), glycerol-3-phosphate acyltransferase
3. LysoPA(10:0/0:0) + Decanoyl-CoA => Coenzyme A + PA(10:0/10:0); catalyst: 1-Acyl-sn-glycerol-3-phosphate acyltransferase epsilon

References
PMID 16678169, PMID 21173190, PMID 22409430, PMID 18238778, PMID 16460752, PMID 24549054, PMID 7772607, PMID 14702039, PMID 17974005